Lactobacillus harbinensis DSM 16991 (Tjmoutinho/Lactobacillus): Lysine biosynthesis
Organism: Schleiferilactobacillus harbinensis DSM 16991
3 reactions.
The model file names no subsystems; reactions are grouped by the subsystem or pathway that their identifiers have in BiGG, VMH, KEGG or MetaCyc, so a group may be only a fragment of its pathway.

reaction | equation | compartment | EC | gene rule | PMID
rxn03012_c: rxn03012 | L-2-Amino-6-oxopimelate → H2O + H+ + tetrahydrodipicolinate | cytosol | 3.5.99.- | - | -
rxn02011_c: UDP-N-acetylmuramoyl-L-alanyl-D-glutamate:(L)-meso-2,6-diaminoheptanedioate gamma-ligase (ADP-forming) | ATP + meso-2,6-Diaminopimelate + UDP-N-acetylmuramoyl-L-alanyl-D-glutamate → ADP + Phosphate + H+ + UDP-N-acetylmuramoyl-L-alanyl-D-gamma-glutamyl-meso-2-6-diaminopimelate | cytosol | 6.3.2.13 | - | -
rxn03164_c: UDP-N-acetylmuramoyl-L-alanyl-D-glutamyl-meso-2,6-diaminoheptanedioate:D-alanyl-D-alanine ligase(ADP-forming) | ATP + Ala-Ala + UDP-N-acetylmuramoyl-L-alanyl-D-gamma-glutamyl-meso-2-6-diaminopimelate → ADP + Phosphate + H+ + UDP-N-acetylmuramoyl-L-alanyl-D-glutamyl-6-carboxy-L-lysyl-D-alanyl- D-alanine | cytosol | 6.3.2.10, 6.3.2.15 | - | -